A KEGG organism pathway
Organism: Telmatherina bonti
Genes are placed on KEGG's reference pathway by orthology. The organism may not use every step.
Only part of this genome's gene assignments is listed here.

Reactions:
Citrate => cis-Aconitate. Citrate <=> cis-Aconitate + H2O (R01325, EC 4.2.1.3). Catalysed by aconitate hydratase: LOC306765408 (306765408), aco1 (306769339), aco2 (306771961).
cis-Aconitate => Isocitrate. Isocitrate <=> cis-Aconitate + H2O (R01900, EC 4.2.1.3). Catalysed by aconitate hydratase: LOC306765408, aco1, aco2.
Citrate <=> Isocitrate (R01324, EC 4.2.1.3). Catalysed by aconitate hydratase: LOC306765408, aco1, aco2.
3-Methyl-2-oxobutanoic acid => 2-Methylpropanoyl-CoA. 3-Methyl-2-oxobutanoic acid + CoA + NAD+ <=> 2-Methylpropanoyl-CoA + CO2 + NADH + H+ (R01210, EC 1.2.1.25). Catalysed by 2-oxoisovalerate dehydrogenase E1 component subunit alpha: bckdha (306760882).
(S)-3-Methyl-2-oxopentanoic acid => (S)-2-Methylbutanoyl-CoA. (S)-3-Methyl-2-oxopentanoic acid + CoA + NAD+ <=> (S)-2-Methylbutanoyl-CoA + CO2 + NADH + H+ (R03171, EC 1.2.1.25). Catalysed by 2-oxoisovalerate dehydrogenase E1 component subunit alpha: bckdha.
4-Methyl-2-oxopentanoate => 3-Methylbutanoyl-CoA. 4-Methyl-2-oxopentanoate + CoA + NAD+ <=> 3-Methylbutanoyl-CoA + CO2 + NADH + H+ (R01651, EC 1.2.1.25). Catalysed by 2-oxoisovalerate dehydrogenase E1 component subunit alpha: bckdha.

Name of this pathway: 2-Oxocarboxylic acid metabolism - Telmatherina bonti
KEGG pathway tbt01210
Class: Pathway map
